metaCyc (sthiele/pyasp), a genome-scale metabolic model of an organism or community that the file does not name: subsystems with one or two reactions (part 2 of 8)
The model file names no subsystems; reactions are grouped by the subsystem or pathway that their identifiers have in BiGG, VMH, KEGG or MetaCyc, so a group may be only a fragment of its pathway.

L-proline biosynthesis IV
- 2-keto-ornithine: C5H9NO3 <=> delta-(1)-pyrroline 2-carboxylate: C5H6NO2 + H2O: H2O + H+: H in the CCO-CYTOSOL. rxn02326, no gene assigned.
- delta-(1)-pyrroline 2-carboxylate: C5H6NO2 + NAD(P)H: HNAD(P)+ + H+: H <=> L-proline: C5H9NO2 + NAD(P)+: in the CCO-CYTOSOL. L-proline:NAD+ 2-oxidoreductase, no gene assigned.

creatinine degradation III
- 2 H+: H + creatinine: C4H7N3O + H2O: H2O <=> methylguanidine: C2H8N3 + acetate: C2H3O2 in the CCO-CYTOSOL. RXN-7261, no gene assigned.
- H2O: H2O + methylguanidine: C2H8N3 <=> urea: CH4N2O + methylamine: CH6N in the CCO-CYTOSOL. Methylguanidine amidinohydrolase, no gene assigned.

6-methoxymellein biosynthesis
- H+: H + acetyl-CoA: C23H34N7O17P3S + 2 malonyl-CoA: C24H33N7O19P3S <=> triacetic acid lactone: C6H5O3 + 3 coenzyme A: C21H32N7O16P3S + 2 CO2: CO2 in the CCO-CYTOSOL. rxn04368, no gene assigned.
- 5 H+: H + acetyl-CoA: C23H34N7O17P3S + 4 malonyl-CoA: C24H33N7O19P3S + NADPH: C21H26N7O17P3 <=> 6-hydroxymellein: C10H10O4 + 5 coenzyme A: C21H32N7O16P3S + 4 CO2: CO2 + NADP+: C21H25N7O17P3 + H2O: H2O in the CCO-CYTOSOL. RXN-7405, no gene assigned.

sterculate biosynthesis
- oleate: C18H33O2 + S-adenosyl-L-methionine: C15H23N6O5S <=> H+: H + dihydrosterculate: C19H35O2 + S-adenosyl-L-homocysteine: C14H20N6O5S in the CCO-CYTOSOL. RXN-7421, no gene assigned.
- dihydrosterculate: C19H35O2 <=> 2 H+: H + sterculate: C19H33O2 in the CCO-CYTOSOL. RXN-7422, no gene assigned.

L-arginine degradation XI
- L-arginine: C6H15N4O2 + 2-oxoglutarate: C5H4O5 <=> L-glutamate: C5H8NO4 + 2-ketoarginine: C6H11N3O3 in the CCO-CYTOSOL. RXN-7564, no gene assigned.
- 2-ketoarginine: C6H11N3O3 + H2O: H2O <=> 2-keto-ornithine: C5H9NO3 + urea: CH4N2O in the CCO-CYTOSOL. rxn02327, no gene assigned.

phylloquinol biosynthesis
- 1,4-dihydroxy-2-naphthoate: C11H7O4 + phytyl diphosphate: C20H39O7P2 <=> H+: H + demethylphylloquinone: C30H44O2 + CO2: CO2 + diphosphate: HO7P2 in the CCO-CYTOSOL. RXN-7568, no gene assigned.
- demethylphylloquinone: C30H44O2 + S-adenosyl-L-methionine: C15H23N6O5S <=> H+: H + phylloquinone: C31H46O2 + S-adenosyl-L-homocysteine: C14H20N6O5S in the CCO-CYTOSOL. RXN-7569, no gene assigned.

L-histidine degradation V
- L-histidine: C6H9N3O2 + pyruvate: C3H3O3 <=> imidazole-pyruvate: C6H5N2O3 + L-alanine: C3H7NO2 in the CCO-CYTOSOL. RXN-7571, no gene assigned.
- imidazole-pyruvate: C6H5N2O3 + NADH: C21H27N7O14P2 + H+: H <=> imidazole-lactate: C6H7N2O3 + NAD+: C21H26N7O14P2 in the CCO-CYTOSOL. rxn03330, no gene assigned.

caffeine biosynthesis II (via paraxanthine)
- 7-methylxanthine: C6H6N4O2 + S-adenosyl-L-methionine: C15H23N6O5S <=> H+: H + paraxanthine: C7H8N4O2 + S-adenosyl-L-homocysteine: C14H20N6O5S in the CCO-CYTOSOL. rxn07712, no gene assigned.
- paraxanthine: C7H8N4O2 + S-adenosyl-L-methionine: C15H23N6O5S <=> H+: H + caffeine: C8H10N4O2 + S-adenosyl-L-homocysteine: C14H20N6O5S in the CCO-CYTOSOL. S-adenosyl-L-methionine:1,7-dimethylxanthine N3-methyltransferase, no gene assigned.

theobromine biosynthesis II (via xanthine)
- xanthine: C5H4N4O2 + S-adenosyl-L-methionine: C15H23N6O5S <=> H+: H + 3-methylxanthine: C6H6N4O2 + S-adenosyl-L-homocysteine: C14H20N6O5S in the CCO-CYTOSOL. RXN-7602, no gene assigned.
- 3-methylxanthine: C6H6N4O2 + S-adenosyl-L-methionine: C15H23N6O5S <=> H+: H + theobromine: C7H8N4O2 + S-adenosyl-L-homocysteine: C14H20N6O5S in the CCO-CYTOSOL. RXN-7603, no gene assigned.

L-isoleucine biosynthesis III
- H+: H + (2S, 3S)-3-methylaspartate: C5H7NO4 + 2-oxoglutarate: C5H4O5 <=> L-glutamate: C5H8NO4 + methyloxaloacetate: C5H4O5 in the CCO-CYTOSOL. rxn02976, no gene assigned.
- H+: H + methyloxaloacetate: C5H4O5 <=> 2-oxobutanoate: C4H5O3 + CO2: CO2 in the CCO-CYTOSOL. rxn00736, no gene assigned.

2-oxobutanoate degradation I
- 2-oxobutanoate: C4H5O3 + coenzyme A: C21H32N7O16P3S + NAD+: C21H26N7O14P2 <=> propanoyl-CoA: C24H36N7O17P3S + CO2: CO2 + NADH: C21H27N7O14P2 in the CCO-CYTOSOL. 2-Oxobutanoate dehydrogenase, cytosolic, no gene assigned.

trans-4-hydroxy-L-proline degradation II
- 2 cis-4-hydroxy-D-proline: C5H9NO3 + oxygen: O2 <=> 2 H+: H + 2 1-pyrroline-4-hydroxy-2-carboxylate: C5H6NO3 + 2 H2O: H2O in the CCO-CYTOSOL. RXN-8003, no gene assigned.

methanofuran biosynthesis
- 2-furaldehyde: C6H5O6P + a standard alpha amino acid: C2H4NO2R <=> 2-methylamine-furan: C6H9NO5P + a 2-oxo acid: C2O3R in the CCO-CYTOSOL. RXN-8119, no gene assigned.
- 4-[N-gamma-L-glutamyl-gamma-L-glutamyl-)-p-(beta-aminoethyl)phenoxy-methyl]-2-(aminomethyl)furan: C24H32N4O8 + hexane-1,3,4,6-tetracarboxylate: C10H10O8 <=> methanofuran: C24H31N4O8R1 + H2O: H2O in the CCO-CYTOSOL. RXN-8123, no gene assigned.

siroheme amide biosynthesis
- sirohydrochlorin: C42H38N4O16 + L-glutamine: C5H10N2O3 + ATP: C10H13N5O13P3 + H2O: H2O <=> L-glutamate: C5H8NO4 + siroamide: C42H42N5O15 + ADP: C10H12N5O10P2 + phosphate: HO4P in the CCO-CYTOSOL. RXN-8212, no gene assigned.
- siroamide: C42H42N5O15 + Fe2+: Fe <=> siroheme amide: C42H41N5O15Fe + H+: H in the CCO-CYTOSOL. RXN-8213, no gene assigned.

L-lysine degradation VII
- 2-keto-6-aminocaproate: C6H11NO3 + hydrogen peroxide: H2O2 <=> 5-aminopentanoate: C5H11NO2 + CO2: CO2 + H2O: H2O in the CCO-CYTOSOL. RXN-8243, no gene assigned.
- oxygen: O2 + H2O: H2O + L-lysine: C6H15N2O2 <=> H+: H + ammonia: H3N + hydrogen peroxide: H2O2 + 2-keto-6-aminocaproate: C6H11NO3 in the CCO-CYTOSOL. L-Lysine:oxygen oxidoreductase(deaminating), no gene assigned.

carbon disulfide oxidation II (aerobic)
- carbon disulfide: CS2 + oxygen: O2 + NADH: C21H27N7O14P2 + 3 H+: H <=> carbonyl sulfide: COS + hydrogen sulfide: H2S + H2O: H2O + NAD+: C21H26N7O14P2 in the CCO-CYTOSOL. RXN-8272, no gene assigned.

thiosulfate disproportionation II (cytochrome)
- thiosulfate: HO3S2 + 2 H+: H + 2 e-: <=> sulfite: O3S + hydrogen sulfide: H2S in the CCO-CYTOSOL. thiosulfate reductase (disproportionating), no gene assigned.

tetrathionate reduction I (to thiosulfate)
- tetrathionate: O6S4 + a reduced electron acceptor: H2an oxidized electron acceptor <=> 2 thiosulfate: HO3S2 + an oxidized electron acceptor: in the CCO-CYTOSOL. tetrathinate reductase (disproportionating), no gene assigned.

tetrathionate reductiuon II (to trithionate)
- H+: H + tetrathionate: O6S4 <=> S0: S + trithionate: O6S3 in the CCO-CYTOSOL. RXN-8362, no gene assigned.

(5Z)-icosenoate biosynthesis
- arachidoyl-CoA: C41H74N7O17P3S <=> delta5-eicosenoyl-CoA: C41H68N7O16P3S + H2O: H2O in the CCO-CYTOSOL. RXN-8372, no gene assigned.

chlorophyll a degradation II
- chlorophyll a: C55H72N4O5Mg <=> H+: H + pheophytin a: C55H71N4O5 + Mg2+: Mg in the CCO-CYTOSOL. chlorophyll-a magnesium-lyase (pheophytin-a-forming), no gene assigned.
- 5 H+: H + pheophytin a: C55H71N4O5 + H2O: H2O <=> pheophorbide a: C35H38N4O5 + phytol: C20H40O in the CCO-CYTOSOL. RXN-8357, no gene assigned.

sulfur reduction II (via polysulfide)
- S0: S + HS-: HS <=> a polysulfide: + H+: H in the CCO-CYTOSOL. RXN-8380, no gene assigned.
- a polysulfide: + a reduced electron acceptor: H2an oxidized electron acceptor <=> a polysulfide: + hydrogen sulfide: H2S + an oxidized electron acceptor: in the CCO-CYTOSOL. (donor):sulfur oxidoreductase, no gene assigned.

chrysophanol biosynthesis
- 2 H+: H + emodin: C15H9O5 + NADPH: C21H26N7O17P3 <=> chrysophanol: C15H10O4 + NADP+: C21H25N7O17P3 + H2O: H2O in the CCO-CYTOSOL. RXN-8404, no gene assigned.

calendate biosynthesis
- linoleate: C18H31O2 <=> 2 H+: H + calendate: C18H29O2 in the CCO-CYTOSOL. RXN-8411, no gene assigned.

punicate biosynthesis
- linoleate: C18H31O2 <=> 2 H+: H + punicate: C18H29O2 in the CCO-CYTOSOL. RXN-8412, no gene assigned.

alpha-eleostearate biosynthesis
- linoleate: C18H31O2 <=> 2 H+: H + alpha-eleostearate: C18H29O2 in the CCO-CYTOSOL. RXN-8413, no gene assigned.

betalamic acid biosynthesis
- L-dopa: C9H11NO4 + oxygen: O2 <=> H+: H + 4,5-seco-dopa: C9H10NO6 in the CCO-CYTOSOL. 3,4-Dihydroxy-L-phenylalanine:oxygen 4,5-oxidoreductase, no gene assigned.
- 4,5-seco-dopa: C9H10NO6 <=> H+: H + betalamic acid: C9H7NO5 + H2O: H2O in the CCO-CYTOSOL. R08837, no gene assigned.

betaxanthin biosynthesis (via dopamine)
- dopamine: C8H12NO2 + betalamic acid: C9H7NO5 <=> H+: H + miraxanthin V: C17H16N2O6 + H2O: H2O in the CCO-CYTOSOL. R08835, no gene assigned.

9-lipoxygenase and 9-hydroperoxide lyase pathway
- 9-HPOD: C18H31O4 <=> 9-oxo-nonanoate: C9H15O3 + (3Z)-nonenal: C9H16O in the CCO-CYTOSOL. RXN-8502, no gene assigned.
- 9-HPOT: C18H29O4 <=> 9-oxo-nonanoate: C9H15O3 + (3Z,6Z)-nonadienal: C9H14O in the CCO-CYTOSOL. rxn07658, no gene assigned.

divinyl ether biosynthesis II
- linoleate: C18H31O2 + oxygen: O2 <=> 13(S)-hydroperoxyoctadeca-9,11-dienoate: C18H31O4 in the CCO-CYTOSOL. Linoleate:oxygen 13-oxidoreductase, no gene assigned.
- 13(S)-hydroperoxyoctadeca-9,11-dienoate: C18H31O4 <=> etheroleate: C18H29O3 + H2O: H2O in the CCO-CYTOSOL. RXN-8504, no gene assigned.

palmatine biosynthesis
- S-tetrahydrocolumbamine: C20H23NO4 + 2 oxygen: O2 + H+: H <=> columbamine: C20H20NO4 + 2 hydrogen peroxide: H2O2 in the CCO-CYTOSOL. (S)-Tetrahydrocolumbamine:oxigen oxidoreductase, no gene assigned.
- H+: H + tetrahydropalmatine: C21H25NO4 + 2 oxygen: O2 <=> palmatine: C21H22NO4 + 2 hydrogen peroxide: H2O2 in the CCO-CYTOSOL. tetrahydropalmatine:oxygen oxidoreductase, no gene assigned.

papaverine biosynthesis
- (S)-reticuline: C19H24NO4 + S-adenosyl-L-methionine: C15H23N6O5S <=> H+: H + laudanine: C20H26NO4 + S-adenosyl-L-homocysteine: C14H20N6O5S in the CCO-CYTOSOL. S-adenosyl-L-methionine:(S)-reticuline methyltransferase7-O-methyltransferase, no gene assigned.

Isoquinoline alkaloid biosynthesis
- (R)-reticuline: C19H24NO4 + S-adenosyl-L-methionine: C15H23N6O5S <=> H+: H + laudanine: C20H26NO4 + S-adenosyl-L-homocysteine: C14H20N6O5S in the CCO-CYTOSOL. S-adenosyl-L-methionine:(R)-reticuline methyltransferase7-O-methyltransferase, no gene assigned.
- oxygen: O2 + 2 columbamine: C20H20NO4 <=> 2 H2O: H2O + 2 berberine: C20H18NO4 in the CCO-CYTOSOL. Columbamine:oxygen oxidoreductase (cyclizing), no gene assigned.

4-nitrophenol degradation I
- 4-nitrophenol: C6H5NO3 + oxygen: O2 + NADPH: C21H26N7O17P3 <=> p-benzoquinone: C6H4O2 + nitrite: NO2 + H2O: H2O + NADP+: C21H25N7O17P3 in the CCO-CYTOSOL. rxn03571, no gene assigned.
- hydroquinone: C6H6O2 + oxygen: O2 <=> H+: H + 4-hydroxymuconic semialdehyde: C6H5O4 in the CCO-CYTOSOL. rxn03560, no gene assigned.

2-keto-L-gulonate biosynthesis
- L-sorbosone: C6H10O6 <=> L-sorbosone 2,6-lactone: C6H10O6 in the CCO-CYTOSOL. RXN-8779, no gene assigned.
- L-sorbosone 2,6-lactone: C6H10O6 + H2O: H2O + a reduced electron acceptor: H2an oxidized electron acceptor <=> 2-keto-L-gluconate: C6H9O7 + an oxidized electron acceptor: in the CCO-CYTOSOL. RXN-9069, no gene assigned.

acetate formation from acetyl-CoA (succinate)
- acetyl-CoA: C23H34N7O17P3S + succinate: C4H4O4 <=> acetate: C2H3O2 + succinyl-CoA: C25H35N7O19P3S in the CCO-CYTOSOL. RXN-8807, no gene assigned.

2-aminophenol degradation
- 2-aminophenol: C6H7NO + oxygen: O2 <=> H+: H + 2-aminomuconate semialdehyde: C6H6NO3 in the CCO-CYTOSOL. rxn03705, no gene assigned.

2-nitrotoluene degradation
- H+: H + 2-nitrotoluene: C7H7NO2 + oxygen: O2 <=> 3-methylcatechol: C7H8O2 + nitrite: NO2 in the CCO-CYTOSOL. RXN-8819, no gene assigned.

2-nitrobenzoate degradation II
- 2-hydroxylaminobenzoate: C7H6NO3 + NAD(P)H: HNAD(P)+ <=> anthranilate: C7H6NO2 + H2O: H2O + NAD(P)+: in the CCO-CYTOSOL. RXN-8848, no gene assigned.

mannosylglycerate biosynthesis II
- GDP-alpha-D-mannose: C16H23N5O16P2 + D-glycerate: C3H5O4 <=> H+: H + mannosylglycerate: C9H15O9 + GDP: C10H12N5O11P2 in the CCO-CYTOSOL. GDP-mannose:D-glycerate 2-alpha-D-mannosyltransferase, no gene assigned.

glucosylglycerate biosynthesis I
- glucosyl-3-phsophoglycerate: C9H14O12P + H2O: H2O <=> glucosylglycerate: C9H15O9 + phosphate: HO4P in the CCO-CYTOSOL. GpgP protein, no gene assigned.

erythro-tetrahydrobiopterin biosynthesis II
- 6-lactoyl-5,6,7,8-tetrahydropterin: C9H13N5O3 + NADPH: C21H26N7O17P3 + H+: H <=> tetrahydrobiopterin: C9H15N5O3 + NADP+: C21H25N7O17P3 in the CCO-CYTOSOL. Tetrahydrobiopterin:NADP+ oxidoreductase, no gene assigned.

Diterpenoid biosynthesis
- 5alpha-acetoxy-10beta, 14beta-dihydroxy taxadiene: C22H34O4 <=> 10-deacetyl-2-debenzoylbaccatin III: C22H32O9 in the CCO-CYTOSOL. rxn04192, no gene assigned.
- taxa-4(20),11-dien-5alpha,13alpha-diol: C20H32O2 <=> 10-deacetyl-2-debenzoylbaccatin III: C22H32O9 in the CCO-CYTOSOL. rxn04191, no gene assigned.

4-aminobutanoate degradation V
- 4-hydroxybutyrate: C4H7O3 + acetyl-CoA: C23H34N7O17P3S <=> 4-hydroxybutanoyl-CoA: C25H38N7O18P3S + acetate: C2H3O2 in the CCO-CYTOSOL. acetyl-CoA: 4-hydroxybutanoate CoA transferase, no gene assigned.
- 4-hydroxybutanoyl-CoA: C25H38N7O18P3S <=> vinylacetyl-CoA: C25H36N7O17P3S + H2O: H2O in the CCO-CYTOSOL. 4-hydroxybutyryl-CoA dehydratase, no gene assigned.

methiin metabolism
- S-methyl-L-cysteine: C4H9NO2S + oxygen: O2 + H2O: H2O <=> methiin: C4H9NO3S + hydrogen peroxide: H2O2 in the CCO-CYTOSOL. RXN-8908, no gene assigned.

atrazine degradation III
- H+: H + hydroxyatrazine: C8H15N5O + H2O: H2O <=> N-ethylammelide: C5H8N4O2 + isopropylamine: C3H10N in the CCO-CYTOSOL. RXN-8938, no gene assigned.

GDP-D-perosamine biosynthesis
- GDP-4-dehydro-6-deoxy-D-mannose: C16H21N5O15P2 + L-glutamate: C5H8NO4 + H2O: H2O <=> 2 H+: H + GDP-D-perosamine: C16H25N6O15P2 + 2-oxoglutarate: C5H4O5 in the CCO-CYTOSOL. RXN-8953, no gene assigned.

GDP-L-colitose biosynthesis
- 2 H+: H + GDP-4-dehydro-6-deoxy-D-mannose: C16H21N5O15P2 <=> GDP-4-dehydro-3,6-dideoxymannose: C16H21N5O14P2 + H2O: H2O in the CCO-CYTOSOL. RXN-8954, no gene assigned.
- GDP-4-dehydro-3,6-dideoxymannose: C16H21N5O14P2 + NAD(P)H: HNAD(P)+ + H+: H <=> GDP-L-colitose: C16H23N5O14P2 + NAD(P)+: in the CCO-CYTOSOL. RXN-8955, no gene assigned.

glyoxylate assimilation
- mesaconyl-CoA: C26H35N7O19P3S + 2 H2O: H2O <=> H+: H + (R)-citramalate: C5H6O5 + coenzyme A: C21H32N7O16P3S in the CCO-CYTOSOL. (3S)-citramalyl-CoA hydro-lyase (mesaconyl-C4-CoA-forming), no gene assigned.
- L-citramalyl-CoA: C26H37N7O20P3S <=> pyruvate: C3H3O3 + acetyl-CoA: C23H34N7O17P3S in the CCO-CYTOSOL. (3S)-Citramalyl-CoA pyruvate-lyase, no gene assigned.

phenylethanol biosynthesis
- L-phenylalanine: C9H11NO2 + oxygen: O2 + H2O: H2O <=> phenylacetaldehyde: C8H8O + ammonia: H3N + hydrogen peroxide: H2O2 + CO2: CO2 in the CCO-CYTOSOL. RXN-8990, no gene assigned.
- H+: H + L-phenylalanine: C9H11NO2 <=> 2-phenylethylamine: C8H12N + CO2: CO2 in the CCO-CYTOSOL. L-Phenylalanine carboxy-lyase, no gene assigned.

3,5-dimethoxytoluene biosynthesis
- orcinol: C7H8O2 + S-adenosyl-L-methionine: C15H23N6O5S <=> H+: H + 3-methoxy 5 hydroxytoluene: C8H10O2 + S-adenosyl-L-homocysteine: C14H20N6O5S in the CCO-CYTOSOL. RXN-9017, no gene assigned.
- 3-methoxy 5 hydroxytoluene: C8H10O2 + S-adenosyl-L-methionine: C15H23N6O5S <=> H+: H + 3,5-dimethoxy toluene: C9H12O2 + S-adenosyl-L-homocysteine: C14H20N6O5S in the CCO-CYTOSOL. RXN-9018, no gene assigned.

2-hydroxyphenazine biosynthesis
- phenazine-1-carboxylate: C13H7N2O2 + oxygen: O2 + NAD(P)H: HNAD(P)+ <=> 2-hydroxyphenazine-1-carboxylate: C13H7N2O3 + H2O: H2O + NAD(P)+: in the CCO-CYTOSOL. RXN-9065, no gene assigned.
- H+: H + 2-hydroxyphenazine-1-carboxylate: C13H7N2O3 <=> 2-hydroxyphenazine: C12H8N2O + CO2: CO2 in the CCO-CYTOSOL. RXN-9066, no gene assigned.

emodin biosynthesis
- H+: H + emodin: C15H9O5 + H2O: H2O <=> emodin anthrone: C15H12O4 + oxygen: O2 in the CCO-CYTOSOL. GedH, no gene assigned.

hypericin biosynthesis
- emodin dianthrone: C30H20O8 + H2: H2 + oxygen: O2 <=> 2 H+: H + protohypericin: C30H16O8 + 2 H2O: H2O in the CCO-CYTOSOL. RXN-9072, no gene assigned.
- protohypericin: C30H16O8 <=> hypericin: C30H14O8 + H2: H2 in the CCO-CYTOSOL. RXN-9073, no gene assigned.

indole-3-acetate inactivation V
- indole-3-acetyl-valine: C15H17N2O3 <=> 6-hydroxy-indole-3-acetyl-valine: C15H17N2O4 in the CCO-CYTOSOL. RXN-9079, no gene assigned.
- indole-3-acetyl-phenylalanine: C19H17N2O3 <=> 6-hydroxy-indole-3-acetyl-phenylalanine: C19H17N2O4 in the CCO-CYTOSOL. RXN-9080, no gene assigned.

3-hydroxypropanoate/4-hydroxybutanate cycle
- 4-hydroxybutyrate: C4H7O3 + ATP: C10H13N5O13P3 + coenzyme A: C21H32N7O16P3S <=> H+: H + 4-hydroxybutanoyl-CoA: C25H38N7O18P3S + AMP: C10H12N5O7P + diphosphate: HO7P2 in the CCO-CYTOSOL. 4-hydroxybutyrate:CoA ligase (AMP-forming), no gene assigned.

juglone biosynthesis
- 1,4-dihydroxy-2-naphthoate: C11H7O4 <=> H+: H + 1,4-naphthoquinone: C10H6O2 + CO2: CO2 in the CCO-CYTOSOL. RXN-9098, no gene assigned.
- 1,4-naphthoquinone: C10H6O2 <=> 5-hydroxy-1,4-naphthoquinone: C10H6O3 in the CCO-CYTOSOL. RXN-9099, no gene assigned.

lawsone biosynthesis
- 1,4-dihydroxy-2-naphthoate: C11H7O4 <=> lawsone: C10H5O3 in the CCO-CYTOSOL. RXN-9103, no gene assigned.

alizarin biosynthesis
- 1,4-dihydroxy-2-naphthoate: C11H7O4 + dimethylallyl diphosphate: C5H9O7P2 <=> alizarin: C14H8O4 in the CCO-CYTOSOL. RXN-9105, no gene assigned.

indole-3-acetate inactivation VII
- 2-oxindole-3-acetate: C10H8NO3 <=> dioxindole-3-acetate: C10H8NO4 in the CCO-CYTOSOL. RXN-9130, no gene assigned.
- dioxindole-3-acetate: C10H8NO4 + a glucosylated glucose acceptor: C6H11O6R <=> a dioxindole-3-acetyl-3-O-hexose: C16H19NO9 + a non glucosylated glucose acceptor: R in the CCO-CYTOSOL. RXN-9131, no gene assigned.

hyperforin and adhyperforin biosynthesis
- diprenylphlorisobutyrophenone: C20H27O4 + dimethylallyl diphosphate: C5H9O7P2 + geranyl diphosphate: C10H17O7P2 <=> hyperforin: C35H51O4 + 2 diphosphate: HO7P2 in the CCO-CYTOSOL. RXN-9135, no gene assigned.

dalcochinin biosynthesis
- unknown isoflavone: <=> dalcochinin-8'-O-beta-glucoside: C29H34O12 in the CCO-CYTOSOL. RXN-9165, no gene assigned.
- dalcochinin-8'-O-beta-glucoside: C29H34O12 + H2O: H2O <=> dalcochinin: C23H24O7 + D-glucose: C6H12O6 in the CCO-CYTOSOL. RXN-9162, no gene assigned.

lacinilene C biosynthesis
- (+)-delta-cadinene: C15H24 <=> 2,7-dihydroxycadalene: C15H18O2 in the CCO-CYTOSOL. RXN-9186, no gene assigned.
- 2,7-dihydroxycadalene: C15H18O2 <=> lacinilene C: C15H18O3 in the CCO-CYTOSOL. RXN-9187, no gene assigned.

geranyl acetate biosynthesis
- geraniol: C10H18O + acetyl-CoA: C23H34N7O17P3S <=> geranyl acetate: C12H20O2 + coenzyme A: C21H32N7O16P3S in the CCO-CYTOSOL. RXN-9192, no gene assigned.
- geranyl acetate: C12H20O2 + H2O: H2O <=> H+: H + geraniol: C10H18O + acetate: C2H3O2 in the CCO-CYTOSOL. RXN-9194, no gene assigned.

geraniol and geranial biosynthesis
- NADP+: C21H25N7O17P3 + geraniol: C10H18O <=> H+: H + NADPH: C21H26N7O17P3 + geranial: C10H16O in the CCO-CYTOSOL. geraniol:NADP+ oxidoreductase, no gene assigned.
- geranial: C10H16O <=> neral: C10H16O in the CCO-CYTOSOL. rxn07888, no gene assigned.

epoxypseudoisoeugenol-2-methylbutanoate biosynthesis
- t-anethole: C10H12O + H2O: H2O <=> pseudoisoeugenol: C10H12O2 + H2: H2 in the CCO-CYTOSOL. RXN-9334, no gene assigned.
- pseudoisoeugenol: C10H12O2 + 2-methylbutyrate: C5H9O2 <=> H+: H + epoxypseudoisoeugenol-2-methylbutyrate: C15H20O4 in the CCO-CYTOSOL. RXN-9335, no gene assigned.

wax esters biosynthesis I
- a very long chain fatty acyl-CoA: C22H35N7O17RP3S + NADPH: C21H26N7O17P3 + H2: H2 <=> a long-chain alcohol: CH3OR + NADP+: C21H25N7O17P3 + coenzyme A: C21H32N7O16P3S in the CCO-CYTOSOL. fatty acyl-CoA reductase (alcohol-forming), no gene assigned.

rhodoquinone-10 biosynthesis
- ubiquinone-10: C59H90O4 + ammonia: H3N + H2O: H2O <=> 6 H+: H + rhodoquinone-10: C58H89NO3 + CO2: CO2 in the CCO-CYTOSOL. RXN-9354, no gene assigned.

rhodoquinone-9 biosynthesis
- ubiquinone-9: C54H82O4 + ammonia: H3N + H2O: H2O <=> 6 H+: H + rhodoquinone-9: C53H81NO3 + CO2: CO2 in the CCO-CYTOSOL. RXN-9357, no gene assigned.

bacillibactin biosynthesis
- glycine: C2H5NO2 + ATP: C10H13N5O13P3 <=> H+: H + glycyl-AMP: C12H16N6O8P + diphosphate: HO7P2 in the CCO-CYTOSOL. RXN-9376, no gene assigned.
- L-threonine: C4H9NO3 + ATP: C10H13N5O13P3 <=> H+: H + L-threonyl-AMP: C14H20N6O9P + diphosphate: HO7P2 in the CCO-CYTOSOL. RXN-9377, no gene assigned.

norspermidine biosynthesis
- L-aspartate-semialdehyde: C4H7NO3 + propane-1,3-diamine: C3H12N2 + NADPH: C21H26N7O17P3 + H+: H <=> carboxynorspermidine: C7H19N3O2 + NADP+: C21H25N7O17P3 + H2O: H2O in the CCO-CYTOSOL. carboxynorspermidine dehydrogenase, no gene assigned.
- H+: H + carboxynorspermidine: C7H19N3O2 <=> norspermidine: C6H20N3 + CO2: CO2 in the CCO-CYTOSOL. carboxynorspermidine carboxy-lyase (norspermidine-forming), no gene assigned.

glutaminyl-tRNAgln biosynthesis via transamidation
- tRNAgln: + L-glutamate: C5H8NO4 + ATP: C10H13N5O13P3 <=> L-glutamyl-tRNAGln: + AMP: C10H12N5O7P + diphosphate: HO7P2 in the CCO-CYTOSOL. RXN-9386, no gene assigned.

tuberculosinol biosynthesis
- all-trans-geranyl-geranyl diphosphate: C20H33O7P2 <=> tuberculosinol diphosphate: C20H33O7P2 in the CCO-CYTOSOL. Rv3377c, no gene assigned.
- tuberculosinol diphosphate: C20H33O7P2 + H2O: H2O <=> tuberculosinol: C20H34O + diphosphate: HO7P2 in the CCO-CYTOSOL. Rv3378c, no gene assigned.

sterigmatocystin biosynthesis
- versicolorin B: C18H11O7 + NADPH: C21H26N7O17P3 <=> 3 H+: H + versicolorin A: C18H9O7 + NADP+: C21H25N7O17P3 in the CCO-CYTOSOL. RXN-9495, no gene assigned.
- versicolorin A: C18H9O7 <=> 6-demethylsterigmatocystin: C17H10O6 in the CCO-CYTOSOL. RXN-9496, no gene assigned.

aflatoxins B1 and G1 biosynthesis
- 2 H+: H + 8-O-methylsterigmatocystin: C19H14O6 + 2 NADPH: C21H26N7O17P3 + 2 oxygen: O2 <=> aflatoxin B1: C17H12O6 + 2 NADP+: C21H25N7O17P3 + H2O: H2O + CO2: CO2 + methanol: CH4O in the CCO-CYTOSOL. 8-O-methylsterigmatocystin,NADPH:O2 oxidoreductase (aflatoxin-B forming), no gene assigned.
- 8-O-methylsterigmatocystin: C19H14O6 <=> aflatoxin G1: C17H12O7 in the CCO-CYTOSOL. RXN-9498, no gene assigned.

nitrilotriacetate degradation
- nitrilotriacetate: C6H6NO6 + oxygen: O2 + FMNH2: C17H21N4O9P <=> iminodiacetate: C4H6NO4 + glyoxylate: C2HO3 + H2O: H2O + FMN: C17H18N4O9P in the CCO-CYTOSOL. nitrilotriacetate monooxygenase, no gene assigned.
- iminodiacetate: C4H6NO4 + H2O: H2O <=> 2 H+: H + glycine: C2H5NO2 + glyoxylate: C2HO3 in the CCO-CYTOSOL. RXN-9710, no gene assigned.

bacterial bioluminescence
- FMN: C17H18N4O9P + NADH: C21H27N7O14P2 + 2 H+: H <=> FMNH2: C17H21N4O9P + NAD+: C21H26N7O14P2 in the CCO-CYTOSOL. FMNH2:NAD+ oxidoreductase, no gene assigned.
- an aldehyde: CHOR + FMNH2: C17H21N4O9P + oxygen: O2 <=> a carboxylate: CO2R + FMN: C17H18N4O9P + H2O: H2O + light: in the CCO-CYTOSOL. Vibrio fischeri luciferase, no gene assigned.

homofuraneol biosynthesis
- norfuraneol: C5H5O3 + acetaldehyde: C2H4O <=> (2E)-2-ethylidene-4-hydroxy-5-methyl-3(2H)-furanone: C7H7O3 + H2O: H2O in the CCO-CYTOSOL. RXN-9560, no gene assigned.
- (2E)-2-ethylidene-4-hydroxy-5-methyl-3(2H)-furanone: C7H7O3 + H2: H2 <=> homofuraneol: C7H9O3 in the CCO-CYTOSOL. RXN-9564, no gene assigned.

trehalose biosynthesis VII
- UDP-D-glucose: C15H24N2O17P2 + D-glucose: C6H12O6 <=> trehalose: C12H22O11 + UDP: C9H11N2O12P2 in the CCO-CYTOSOL. RXN-9613, no gene assigned.

capsiconiate biosynthesis
- H+: H + coniferyl alcohol: C10H12O3 + 8-methylnonenoate: C10H17O2 <=> capsiconiate: C20H28O4 + H2O: H2O in the CCO-CYTOSOL. RXN-9719, no gene assigned.

ethanedisulfonate degradation
- ethanedisulfonate: C2H4O6S2 + oxygen: O2 + NADH: C21H27N7O14P2 <=> sulfoacetaldehyde: C2H3O4S + sulfite: O3S + NAD+: C21H26N7O14P2 + H2O: H2O in the CCO-CYTOSOL. RXN-9734, no gene assigned.

superpathway of dimethylsulfoniopropanoate degradation
- H+: H + dimethylsulfoniopropionate: C5H10O2S + tetrahydrofolate: C19H21N7O6 <=> 3-S-methylthiopropionate: C4H7O2S + 5-methyl-tetrahydrofolate: C20H25N7O6 in the CCO-CYTOSOL. S,S-dimethyl-beta-propiothetin:tetrahydrofolate S-methyltransferase, no gene assigned.

methylthiopropanonate degradation II (demethylation)
- 2 H+: H + 3-S-methylthiopropionate: C4H7O2S + tetrahydrofolate: C19H21N7O6 <=> 3-mercaptopropionate: C3H5O2S + 5-methyl-tetrahydrofolate: C20H25N7O6 in the CCO-CYTOSOL. RXN-9738, no gene assigned.

dimethyl sulfoxide degradation
- dimethyl sulfoxide: C2H6OS + NADH: C21H27N7O14P2 + H+: H <=> dimethylsulfide: C2H6S + H2O: H2O + NAD+: C21H26N7O14P2 in the CCO-CYTOSOL. RXN-9739, no gene assigned.

dimethyl sulfide degradation I
- dimethylsulfide: C2H6S + oxygen: O2 + NADH: C21H27N7O14P2 + H+: H <=> methanethiol: CH4S + formaldehyde: CH2O + H2O: H2O + NAD+: C21H26N7O14P2 in the CCO-CYTOSOL. dimethyl sulfide,NADH:oxygen oxidoreductase, no gene assigned.
- methanethiol: CH4S + oxygen: O2 + H2O: H2O <=> formaldehyde: CH2O + hydrogen sulfide: H2S + hydrogen peroxide: H2O2 in the CCO-CYTOSOL. Methanethiol:oxygen oxidoreductase, no gene assigned.

dimethylsulfoniopropanoate biosynthesis II (Spartina)
- H+: H + S-methyl-L-methionine: C6H14NO2S <=> DMSP-amine: C5H15NS + CO2: CO2 in the CCO-CYTOSOL. RXN-9756, no gene assigned.
- DMSP-amine: C5H15NS + oxygen: O2 + H2O: H2O <=> H+: H + 3-dimethylsulfoniopropionaldehyde: C5H11OS + ammonia: H3N + hydrogen peroxide: H2O2 in the CCO-CYTOSOL. RXN-9757, no gene assigned.

dimethylsulfoniopropanoate biosynthesis I (Wollastonia)
- S-methyl-L-methionine: C6H14NO2S + a 2-oxo acid: C2O3R <=> 3-dimethylsulfoniopropionaldehyde: C5H11OS + CO2: CO2 + a standard alpha amino acid: C2H4NO2R in the CCO-CYTOSOL. RXN-9759, no gene assigned.
- 3-dimethylsulfoniopropionaldehyde: C5H11OS + H2O: H2O + NAD+: C21H26N7O14P2 <=> dimethylsulfoniopropionate: C5H10O2S + NADH: C21H27N7O14P2 + 2 H+: H in the CCO-CYTOSOL. RXN-9758, no gene assigned.

dimethylsulfoniopropanoate degradation II (cleavage)
- dimethylsulfoniopropioyl-CoA: C26H41N7O17P3S2 + 2 H2O: H2O <=> 2 H+: H + dimethylsulfide: C2H6S + 3-hydroxypropionate: C3H5O3 + coenzyme A: C21H32N7O16P3S in the CCO-CYTOSOL. RXN-9761, no gene assigned.
- H+: H + dimethylsulfoniopropionate: C5H10O2S + coenzyme A: C21H32N7O16P3S <=> dimethylsulfoniopropioyl-CoA: C26H41N7O17P3S2 + H2O: H2O in the CCO-CYTOSOL. Dimethylsulfoniopropioyl-CoA synthase, no gene assigned.

dimethyl sulfone degradation
- dimethylsulfone: C2H6O2S + NADH: C21H27N7O14P2 + H+: H <=> dimethyl sulfoxide: C2H6OS + H2O: H2O + NAD+: C21H26N7O14P2 in the CCO-CYTOSOL. dimethylsulfone reductase, no gene assigned.

dimethyl sulfide degradation III (oxidation)
- dimethylsulfide: C2H6S + H2O: H2O + an oxidized cytochrome c2: <=> dimethyl sulfoxide: C2H6OS + a reduced cytochrome c2: in the CCO-CYTOSOL. Ddh (gene name), no gene assigned.

superpathway of polymethylated quercetin/quercetagetin glucoside biosynthesis (Chrysosplenium)
- 3,7-di-methylquercetagetin: C17H14O8 + S-adenosyl-L-methionine: C15H23N6O5S <=> H+: H + 3,7,3'-tri-methylquercetagetin: C18H16O8 + S-adenosyl-L-homocysteine: C14H20N6O5S in the CCO-CYTOSOL. 3,7-dimethylquercetagetin 3'-methyltransferase, no gene assigned.
- 3,7,3'-tri-methylquercetagetin: C18H16O8 + S-adenosyl-L-methionine: C15H23N6O5S <=> H+: H + 3,6,7,3'-tetra-methylquercetagetin: C19H18O8 + S-adenosyl-L-homocysteine: C14H20N6O5S in the CCO-CYTOSOL. 3,7,3'-trimethylquercetagetin 6-methyltransferase, no gene assigned.

indican biosynthesis
- indole: C8H7N + oxygen: O2 + 2 NADH: C21H27N7O14P2 <=> cis-indole-2,3-dihydrodiol: C8H9NO2 + 2 NAD+: C21H26N7O14P2 in the CCO-CYTOSOL. RXN-9819, no gene assigned.
- cis-indole-2,3-dihydrodiol: C8H9NO2 <=> indoxyl: C8H7NO + H2O: H2O in the CCO-CYTOSOL. RXN-9818, no gene assigned.

indigo biosynthesis
- 2 indoxyl: C8H7NO + oxygen: O2 <=> indigo: C16H10N2O2 + 2 H2O: H2O in the CCO-CYTOSOL. RXN-9820, no gene assigned.

1,3-dichlorobenzene degradation
- 1,3-dichlorobenzene: C6H4Cl2 + oxygen: O2 + NADH: C21H27N7O14P2 + H+: H <=> 1,3-dichlorobenzene dihydrodiol: C6H6O2Cl2 + NAD+: C21H26N7O14P2 in the CCO-CYTOSOL. RXN-9853, no gene assigned.
- 1,3-dichlorobenzene dihydrodiol: C6H6O2Cl2 + NAD+: C21H26N7O14P2 <=> 3,5-dichlorocatechol: C6H4O2Cl2 + NADH: C21H27N7O14P2 + H+: H in the CCO-CYTOSOL. RXN-9854, no gene assigned.

chlorobenzene degradation
- chlorobenzene: C6H5Cl + oxygen: O2 + NADH: C21H27N7O14P2 + H+: H <=> 3-chlorobenzene dihydrodiol: C6H7O2Cl + NAD+: C21H26N7O14P2 in the CCO-CYTOSOL. rxn04671, no gene assigned.
- 3-chlorobenzene dihydrodiol: C6H7O2Cl + NAD+: C21H26N7O14P2 <=> 3-chlorocatechol: C6H5O2Cl + NADH: C21H27N7O14P2 + H+: H in the CCO-CYTOSOL. cis-1,2-dihydrobenzene-1,2-diol:NAD+ oxidoreductase, no gene assigned.

1,2,4,5-tetrachlorobenzene degradation
- 1,2,4,5-tetrachlorobenzene: C6H2Cl4 + oxygen: O2 + NADH: C21H27N7O14P2 + H+: H <=> 1,2,4,5-tetrachlorobenzene dihydrodiol: C6H4O2Cl4 + NAD+: C21H26N7O14P2 in the CCO-CYTOSOL. RXN-9875, no gene assigned.
- 1,2,4,5-tetrachlorobenzene dihydrodiol: C6H4O2Cl4 <=> 2 H+: H + 3,4,6-trichlorocatechol: C6H2O2Cl3 + chloride: Cl in the CCO-CYTOSOL. RXN-9876, no gene assigned.

1,2,4-trichlorobenzene degradation
- 1,2,4-trichlorobenzene: C6H3Cl3 + oxygen: O2 + NADH: C21H27N7O14P2 + H+: H <=> 1,2,4-trichlorobenzene dihydrodiol: C6H5O2Cl3 + NAD+: C21H26N7O14P2 in the CCO-CYTOSOL. rxn04646, no gene assigned.
- 1,2,4-trichlorobenzene dihydrodiol: C6H5O2Cl3 + NAD+: C21H26N7O14P2 <=> 3,4,6-trichlorocatechol: C6H2O2Cl3 + NADH: C21H27N7O14P2 + 2 H+: H in the CCO-CYTOSOL. cis-1,2-dihydrobenzene-1,2-diol:NAD+ oxidoreductase, no gene assigned.

1,2-dichlorobenzene degradation
- 1,2-dichlorobenzene: C6H4Cl2 + oxygen: O2 + NADH: C21H27N7O14P2 + H+: H <=> 1,2-dichlorobenzene dihydrodiol: C6H6O2Cl2 + NAD+: C21H26N7O14P2 in the CCO-CYTOSOL. RXN-9878, no gene assigned.
- 1,2-dichlorobenzene dihydrodiol: C6H6O2Cl2 + NAD+: C21H26N7O14P2 <=> 3,4-dichlorocatechol: C6H4O2Cl2 + NADH: C21H27N7O14P2 + H+: H in the CCO-CYTOSOL. RXN-9879, no gene assigned.

dammara-20,24-diene biosynthesis
- squalene: C30H50 <=> dammara-18(28),21-diene: C30H50 in the CCO-CYTOSOL. dammaradiene synthase, no gene assigned.

L-carnitine biosynthesis
- N6,N6,N6-trimethyl-L-lysine: C9H21N2O2 + 2-oxoglutarate: C5H4O5 + oxygen: O2 <=> 3-hydroxy-N6,N6,N6-trimethyl-L-lysine: C9H21N2O3 + succinate: C4H4O4 + CO2: CO2 in the CCO-CYTOSOL. N6,N6,N6-Trimethyl-L-lysine,2-oxoglutarate:oxygen oxidoreductase, no gene assigned.
- 3-hydroxy-N6,N6,N6-trimethyl-L-lysine: C9H21N2O3 <=> 4-trimethylammoniobutanal: C7H16NO + glycine: C2H5NO2 in the CCO-CYTOSOL. 5,10-Methylenetetrahydrofolate:glycine hydroxymethyltransferase, no gene assigned.

3-chlorotoluene degradation I
- 3-chlorotoluene: C7H7Cl + oxygen: O2 + NADH: C21H27N7O14P2 + H+: H <=> 5-chloro-3-methyl benzene dihydrodiol: C7H9O2Cl + NAD+: C21H26N7O14P2 in the CCO-CYTOSOL. RXN-9906, no gene assigned.
- 5-chloro-3-methyl benzene dihydrodiol: C7H9O2Cl + NAD+: C21H26N7O14P2 <=> 5-chloro-3-methylcatechol: C7H7O2Cl + NADH: C21H27N7O14P2 + H+: H in the CCO-CYTOSOL. RXN-9907, no gene assigned.

UMP biosynthesis II
- (S)-dihydroorotate: C5H5N2O4 + fumarate: C4H2O4 <=> orotate: C5H3N2O4 + succinate: C4H4O4 in the CCO-CYTOSOL. (S)-Dihydroorotate:oxygen oxidoreductase, no gene assigned.

cis-calamenene related sesquiterpenoids biosynthesis
- (2E,6E)-farnesyl diphosphate: C15H25O7P2 <=> cis-muurola-3,5-diene: C15H24 + diphosphate: HO7P2 in the CCO-CYTOSOL. (2E,6E)-farnesyl-diphosphate diphosphate-lyase (cis-muuroladiene-forming), no gene assigned.
- (2E,6E)-farnesyl diphosphate: C15H25O7P2 <=> cis-muurola-4(14),5-diene: C15H24 + diphosphate: HO7P2 in the CCO-CYTOSOL. (2E,6E)-farnesyl-diphosphate diphosphate-lyase (cis-muuroladiene-forming), no gene assigned.

(aminomethyl)phosphonate degradation
- ribose-1,5-bisphosphate: C5H8O11P2 + ATP: C10H13N5O13P3 <=> H+: H + 5-phospho-alpha-D-ribose 1-diphosphate: C5H8O14P3 + ADP: C10H12N5O10P2 in the CCO-CYTOSOL. ATP:ribose-1,5-bisphosphate phosphotransferase, no gene assigned.
- H2O: H2O + diphosphate: HO7P2 <=> H+: H + 2 phosphate: HO4P in the CCO-CYTOSOL. Pyrophosphate phosphohydrolase, no gene assigned.

pyruvate fermentation to acetoin III
- H+: H + pyruvate: C3H3O3 + acetaldehyde: C2H4O <=> acetoin: C4H8O2 + CO2: CO2 in the CCO-CYTOSOL. pyruvate decarboxylase (acetoin-forming), no gene assigned.
- 2 acetaldehyde: C2H4O <=> acetoin: C4H8O2 in the CCO-CYTOSOL. Acetaldehyde condensation, no gene assigned.

tRNA-uridine 2-thiolation (bacteria)
- uridine: C9H12N2O6 + L-cysteine: C3H7NO2S + ATP: C10H13N5O13P3 <=> 2-thiouridine: C9H12N2O5S + L-alanine: C3H7NO2 + AMP: C10H12N5O7P + diphosphate: HO7P2 in the CCO-CYTOSOL. RXN0-2023, no gene assigned.
- a tRNA containing 5-carboxymethylaminomethyl-2-thiouridine: + S-adenosyl-L-methionine: C15H23N6O5S <=> S-adenosyl-L-homocysteine: C14H20N6O5S + tRNA containing 5-methylaminomethyl-2-thiouridylate: in the CCO-CYTOSOL. tRNA (5-methylaminomethyl-2-thiouridylate)-methyltransferase, no gene assigned.

L-ascorbate degradation I (bacterial, anaerobic)
- phosphoenolpyruvate: C3H2O6P [CCO-CYTOSOL] + L-ascorbate-6-phosphate: C6H6O6 [CCO-PERI-BAC] <=> L-ascorbate-6-phosphate: C6H6O9P [CCO-CYTOSOL] + pyruvate: C3H3O3 [CCO-CYTOSOL]. L-ascorbate transport via PEP:Pyr PTS, no gene assigned.
- L-ascorbate-6-phosphate: C6H6O9P + H2O: H2O <=> 3-keto-L-gulonate 6-phosphate: C6H8O10P in the CCO-CYTOSOL. L-ascorbate 6-phosphate lactonase, no gene assigned.

guanylyl molybdenum cofactor biosynthesis
- 3 H+: H + molybdenum cofactor: C10H10N5O8PS2Mo + GTP: C10H12N5O14P3 <=> molybdopterin guanine dinucleotide: C20H24N10O15P2S2Mo + diphosphate: HO7P2 in the CCO-CYTOSOL. GTP:molybdenum cofactor guanylyltransferase, no gene assigned.

Thiamine metabolism
- thiamine diphosphate: C12H16N4O7P2S + H2O: H2O <=> H+: H + thiamine-phosphate: C12H16N4O4PS + phosphate: HO4P in the CCO-CYTOSOL. Thiamin diphosphate phosphohydrolase, no gene assigned.
- pyridine: C5H5N + thiamin: C12H17N4OS <=> 4-methyl-5-(beta-hydroxyethyl)thiazole: C6H9NOS + heteropyrithiamine: C11H13N4 in the CCO-CYTOSOL. Thiamin:beta 2-methyl-4-aminopyrimidine-5-methenyltransferase, no gene assigned.

superpathway of polyamine biosynthesis I
- cadaverine: C5H16N2 + S-adenosyl-L-methioninamine: C14H24N6O3S <=> H+: H + aminopropylcadaverine: C8H24N3 + S-methyl-5'-thioadenosine: C11H15N5O3S in the CCO-CYTOSOL. S-adenosylmethioninamine:cadaverine 3-aminopropyltransferase, no gene assigned.
- H+: H + L-lysine: C6H15N2O2 <=> CO2: CO2 + cadaverine: C5H16N2 in the CCO-CYTOSOL. L-Lysine carboxy-lyase, no gene assigned.

L-galactonate degradation
- L-galactonate: C6H11O7 + NAD+: C21H26N7O14P2 <=> H+: H + D-tagaturonate: C6H9O7 + NADH: C21H27N7O14P2 in the CCO-CYTOSOL. L-galactonate oxidoreductase, no gene assigned.

oleate beta-oxidation (thioesterase-dependent, yeast)
- 2-trans,5-cis-tetradecadienoyl-CoA: C35H54N7O17P3S <=> 3,5-tetradecadienoyl-CoA: C35H54N7O17P3S in the CCO-CYTOSOL. RXN0-5391, no gene assigned.
- 3,5-tetradecadienoyl-CoA: C35H54N7O17P3S + H2O: H2O <=> H+: H + 3,5-tetradecadienoate: C14H23O2 + coenzyme A: C21H32N7O16P3S in the CCO-CYTOSOL. RXN0-5390, no gene assigned.

oleate beta-oxidation
- 2-trans,5-cis-tetradecadienoyl-CoA: C35H54N7O17P3S + H2O: H2O <=> 3-hydroxy-5-cis-tetradecenoyl-CoA: C35H56N7O18P3S in the CCO-CYTOSOL. RXN0-5393, no gene assigned.

autoinducer AI-2 degradation
- 4,5-dihydroxy-2,3-pentanedione: C5H8O4 + ATP: C10H13N5O13P3 <=> 2 H+: H + P-DPD: C5H7O7P + ADP: C10H12N5O10P2 in the CCO-CYTOSOL. RXN0-5461, no gene assigned.

preQ0 biosynthesis
- 7,8-dihydroneopterin triphosphate: C9H12N5O13P3 + H2O: H2O <=> 2 H+: H + 6-carboxy-5,6,7,8-tetrahydropterin: C7H8N5O3 + PPPi: O10P3 + acetaldehyde: C2H4O in the CCO-CYTOSOL. 6-carboxytetrahydropterin synthase, no gene assigned.